One subsystem of Roseibacterium-elongatum (paromita98/RECONSTRUCTION-OF-GENOME-SCALE-METABOLIC-MODEL), a genome-scale metabolic model of Roseicyclus elongatus: 14 reactions and 6 genes.

1. L-Tryptophan:2-oxoglutarate aminotransferase, EC 2.6.1.1, 2.6.1.57, 2.6.1.27
   2-Oxoglutarate + L-Tryptophan <-> L-Glutamate + Indolepyruvate  (cytosol)
   Genes: NZ_CP004372_1_1245888_1247066
   KEGG R00684; MetaNetX MNXR104947

2. 5-Hydroxy-L-tryptophan:2-oxoglutarate aminotransferase, EC 2.6.1.1, 2.6.1.57, 2.6.1.27
   2-Oxoglutarate + 5-Hydroxy-L-tryptophan <-> L-Glutamate + 5-Hydroxyindolepyruvate  (cytosol)
   Genes: NZ_CP004372_1_1245888_1247066
   MetaNetX MNXR107675

3. Indolelactate:NAD+ oxidoreductase, EC 1.1.1.110, 1.1.1.222
   NAD + Indolelactate <-> H+ + NADH + Indolepyruvate  (cytosol)
   KEGG R01971; MetaNetX MNXR107253

4. 4-hydroxybenzaldehyde:NAD+ oxidoreductase, EC 1.2.1.28
   H2O + NAD + p-Hydroxybenzaldehyde <-> 2 H+ + NADH + 4-Hydroxybenzoate  (cytosol)
   Genes: NZ_CP004372_1_1262286_1260907 or NZ_CP004372_1_2198510_2197071 or NZ_CP004372_1_3537400_3535985 or NZ_CP004372_1_561563_560139 or NZ_CP004372_1_776110_774680
   KEGG R01293; MetaNetX MNXR105209

5. Phenyllactate:NAD+ oxidoreductase, EC 1.1.1.110, 1.1.1.222
   NAD + PLCT <-> H+ + NADH + Phenylpyruvate  (cytosol)
   MetaNetX MNXR106955

6. Phenyllactate:NADP+ oxidoreductase, EC 1.1.1.110, 1.1.1.222
   NADP + PLCT <-> H+ + NADPH + Phenylpyruvate  (cytosol)
   MetaNetX MNXR106956

7. 4-hydroxyphenyllactate:NAD+ oxidoreductase, EC 1.1.1.110, 1.1.1.222
   NAD + HPL <-> H+ + NADH + p-hydroxyphenylpyruvate  (cytosol)
   KEGG R03336; MetaNetX MNXR94842

8. (R)-3-(4-hydroxyphenyl)lactate:NAD+ 2-oxidoreductase, EC 1.1.1.110, 1.1.1.222
   NAD + (R)-3-(4-Hydroxyphenyl)lactate <-> H+ + NADH + p-hydroxyphenylpyruvate  (cytosol)
   KEGG R03337; MetaNetX MNXR108103

9. 4-Hydroxyphenyllactate:NADP+ oxidoreductase, EC 1.1.1.110, 1.1.1.222
   NADP + HPL <-> H+ + NADPH + p-hydroxyphenylpyruvate  (cytosol)
   KEGG R03338; MetaNetX MNXR108104

10. (R)-3-(4-hydroxyphenyl)lactate:NADP+ 2-oxidoreductase, EC 1.1.1.110, 1.1.1.222
   NADP + (R)-3-(4-Hydroxyphenyl)lactate <-> H+ + NADPH + p-hydroxyphenylpyruvate  (cytosol)
   KEGG R03339; MetaNetX MNXR108105

11. 3-hydroxybenzaldehyde:NAD+ oxidoreductase, EC 1.2.1.28
   H2O + NAD + 3-Hydroxybenzaldehyde <-> 2 H+ + NADH + 3-Hydroxybenzoate  (cytosol)
   Genes: NZ_CP004372_1_1262286_1260907 or NZ_CP004372_1_2198510_2197071 or NZ_CP004372_1_3537400_3535985 or NZ_CP004372_1_561563_560139 or NZ_CP004372_1_776110_774680
   KEGG R07667; MetaNetX MNXR111262

12. (E)-cinnamoyl-CoA:(R)-phenyllactate CoA-transferase, EC 2.8.3.17
   H+ + PLCT + Cinnamoyl-CoA -> (E)-Cinnamate + (R)-Phenyllactyl-CoA  (cytosol)
   KEGG R07796; MetaNetX MNXR111381

13. 3-(aryl)acryloyl-CoA:(R)-3-(aryl)lactate CoA-transferase, EC 2.8.3.17
   Indolelactate + (E)-3-(indol-3-yl)acryloyl-CoA <-> (R)-3-(indol-3-yl)lactoyl-CoA + (2E)-3-(1H-indol-3-yl)prop-2-enoate  (cytosol)

14. 3-(aryl)acryloyl-CoA:(R)-3-(aryl)lactate CoA-transferase, EC 2.8.3.17
   4-Coumaroyl-CoA + (R)-3-(4-Hydroxyphenyl)lactate <-> 4-Coumarate + (2R)-2-hydroxy-3-(4-hydroxyphenyl)propanoyl-CoA  (cytosol)

Genes: NZ_CP004372_1_1245888_1247066, NZ_CP004372_1_1262286_1260907, NZ_CP004372_1_2198510_2197071, NZ_CP004372_1_3537400_3535985, NZ_CP004372_1_561563_560139, NZ_CP004372_1_776110_774680

Subsystem: 4-hydroxybenzoate biosynthesis I (eukaryotes)